Pentose and glucuronate interconversions in Acinetobacter lwoffii TG19636
Subsystem of AGORA2 Acinetobacter lwoffii TG19636, a genome-scale metabolic model of Acinetobacter lwoffii TG19636, version 2.01. It holds 9 reactions and 11 genes.

1. arabinose-5-phosphate isomerase, EC 5.3.1.13
   D-ribulose 5-phosphate(2-) <=> D-Arabinose 5-phosphate  (cytosol)
   Genes: B799_RS0117225

2. D-Arabinonate hydro-lyase
   D-Arabinonate <=> 2-Dehydro-3-deoxy-D-xylonate + H2O  (cytosol)
   Genes: WP_004726755.1

3. D ribose aldose ketose isomerase
   D-ribose <=> D-ribulose  (cytosol)
   Genes: B799_RS0111260

4. D-Galactono-1,4-lactone hydroxyacylhydrolase
   gamma-D-Galactonolactone + H2O <=> D-Galactonate + H+  (cytosol)
   Genes: WP_004280604.1

5. glucuronate isomerase (D-glucuronate), EC 5.3.1.12
   D-glucuronate <=> D-Fructuronate  (cytosol)
   Genes: hisA [WP_004278658.1]

6. glucuronate isomerase (D-galacturonate), EC 5.3.1.12
   D-Galacturonate <=> D-Tagaturonate  (cytosol)
   Genes: hisA [WP_004278658.1]

7. L-ribulose-5-phosphate 3-epimerase, EC 5.1.3.22, 5.-.-.-
   L-Ribulose 5-phosphate <=> L-Xylulose 5-phosphate  (cytosol)
   Genes: 1221307.3.2599_38.peg

8. UDPglucoseNAD+ oxidoreductase, EC 1.1.1.22
   H2O + 2 NAD+ + UDPglucose <=> 3 H+ + 2 NADH + UDP-D-glucuronate  (cytosol)
   Genes: B799_RS0110455 or (B799_RS0103310 or B799_RS0103360)

9. xylose isomerase, EC 5.3.1.5
   aldehydo-D-xylose <=> D-xylulose  (cytosol)
   Genes: WP_005268154.1 or B799_RS0103365